One subsystem of AGORA2 Staphylococcus hominis SK119, a genome-scale metabolic model of Staphylococcus hominis SK119, version 2.01: 22 reactions and 31 genes.

1. Deoxyribokinase, EC 2.7.1.15
   ATP + 2-deoxy-D-ribose → 2-deoxy-D-ribose 5-phosphate(2-) + ADP + proton  (cytosol)
   Genes: WP_002449513.1 or STAHO0001_RS06980
   Rhea 30874; KEGG R02750; MetaNetX MNXR97781

2. 2-Deoxy-D-ribose-5-phosphate acetaldehyde-lyase, EC 4.1.2.4
   2-deoxy-D-ribose 5-phosphate(2-) ⇌ Acetaldehyde + Glyceraldehyde 3-phosphate  (cytosol)
   Genes: STAHO0001_RS03615 or (WP_002448872.1 or WP_002449613.1)
   MetaNetX MNXR50871

3. Transaldolase, EC 2.2.1.2
   Glyceraldehyde 3-phosphate + Sedoheptulose 7-phosphate ⇌ D-Erythrose 4-phosphate + D-Fructose 6-phosphate  (cytosol)
   Genes: 629742.3.1748_41.peg
   KEGG R01827; MetaNetX MNXR104715

4. Sedoheptulose 1,7-bisphosphate D-glyceraldehyde-3-phosphate-lyase, EC 4.1.2.13
   Sedoheptulose 1,7-bisphosphate ⇌ Dihydroxyacetone phosphate + D-Erythrose 4-phosphate  (cytosol)
   Genes: STAHO0001_RS03680 or STAHO0001_RS06575
   MetaNetX MNXR2186

5. Transketolase, EC 2.2.1.1
   D-Erythrose 4-phosphate + D-xylulose 5-phosphate(2-) ⇌ D-Fructose 6-phosphate + Glyceraldehyde 3-phosphate  (cytosol)
   Genes: 629742.3.1185_42.peg
   KEGG R01830; MetaNetX MNXR104869

6. Transketolase, EC 2.2.1.1
   alpha-D-Ribose 5-phosphate + D-xylulose 5-phosphate(2-) ⇌ Glyceraldehyde 3-phosphate + Sedoheptulose 7-phosphate  (cytosol)
   Genes: 629742.3.1185_42.peg
   MetaNetX MNXR104868

7. ATPSedoheptulose 7-phosphate 1-phosphotransferase, EC 2.7.1.11
   ATP + Sedoheptulose 7-phosphate → ADP + proton + Sedoheptulose 1,7-bisphosphate  (cytosol)
   Genes: (pfkA [WP_002448931.1] or STAHO0001_RS05375) or (WP_002449025.1 or STAHO0001_RS05455 or STAHO0001_RS05450)
   MetaNetX MNXR4174

8. 2-Deoxy-D-Ribose 1-Phosphate 1, 5-Phosphomutase Ec:5.4.2.7
   2-Deoxy-D-ribose 1-phosphate ⇌ 2-deoxy-D-ribose 5-phosphate(2-)  (cytosol)
   Genes: WP_002448690.1 or STAHO0001_RS03625
   MetaNetX MNXR4396

9. beta-D-Glucose-6-phosphateNADP+ 1-oxoreductase, EC 1.1.1.49
   beta-D-glucose 6-phosphate + Nicotinamide adenine dinucleotide phosphate ⇌ 6-phospho-D-glucono-1,5-lactone + proton + Nicotinamide adenine dinucleotide phosphate - reduced  (cytosol)
   Genes: 629742.3.1698_46.peg or 629742.3.1915_46.peg
   MetaNetX MNXR2456

10. 6-Phosphogluconolactonase, EC 3.1.1.31
   6-phospho-D-glucono-1,5-lactone + Water → 6-Phospho-D-gluconate + proton  (cytosol)
   Genes: 629742.3.2168_32.peg
   Rhea 12559; KEGG R02035; MetaNetX MNXR102539

11. Phosphogluconate Dehydrogenase, EC 1.1.1.351, 1.1.1.44
   6-Phospho-D-gluconate + Nicotinamide adenine dinucleotide phosphate → Carbon dioxide + Nicotinamide adenine dinucleotide phosphate - reduced + D-ribulose 5-phosphate(2-)  (cytosol)
   Genes: 629742.3.1699_18.peg or 629742.3.1918_18.peg
   Rhea 10119; KEGG R01528; MetaNetX MNXR100389

12. Ribulose 5-Phosphate 3-Epimerase, EC 5.1.3.1
   D-ribulose 5-phosphate(2-) ⇌ D-xylulose 5-phosphate(2-)  (cytosol)
   Genes: WP_002448758.1 or STAHO0001_RS04470
   KEGG R01529; MetaNetX MNXR104083

13. Ribose-5-Phosphate Isomerase, EC 5.3.1.6
   alpha-D-Ribose 5-phosphate ⇌ D-ribulose 5-phosphate(2-)  (cytosol)
   Genes: 629742.3.549_39.peg
   MetaNetX MNXR104084

14. glucose 6-phosphate dehydrogenase
   D-Glucose 6-phosphate + Nicotinamide adenine dinucleotide phosphate → 6-phospho-D-glucono-1,5-lactone + proton + Nicotinamide adenine dinucleotide phosphate - reduced  (cytosol)
   Genes: 629742.3.1698_46.peg or 629742.3.1915_46.peg

15. gluconokinase, EC 2.7.1.12
   ATP + D-gluconate → 6-Phospho-D-gluconate + ADP + proton  (cytosol)
   Genes: STAHO0001_RS01995 or STAHO0001_RS01995
   Rhea 19436; KEGG R01737; MetaNetX MNXR100390

16. beta-D-Glucose:NAD+ 1-oxoreductase, EC 1.1.1.47
   beta D-glucose + Nicotinamide adenine dinucleotide ⇌ Gluconolactone + proton + Nicotinamide adenine dinucleotide - reduced  (cytosol)
   Genes: 629742.3.614_16.peg
   MetaNetX MNXR14840

17. beta-D-Glucose:NADP+ 1-oxoreductase, EC 1.1.1.47
   beta D-glucose + Nicotinamide adenine dinucleotide phosphate ⇌ Gluconolactone + proton + Nicotinamide adenine dinucleotide phosphate - reduced  (cytosol)
   Genes: 629742.3.614_16.peg
   MetaNetX MNXR6068

18. Phosphopentomutase, EC 5.4.2.-, 5.4.2.2, 5.4.2.7
   alpha-D-Ribose 1-phosphate ⇌ alpha-D-Ribose 5-phosphate  (cytosol)
   Genes: STAHO0001_RS03625 or WP_002448690.1
   MetaNetX MNXR103115

19. Phosphoribosylpyrophosphate Synthetase, EC 2.7.6.1
   ATP + alpha-D-Ribose 5-phosphate ⇌ AMP + proton + 5-Phospho-alpha-D-ribose 1-diphosphate  (cytosol)
   Genes: STAHO0001_RS10325 or EGX58_RS03855 [WP_002449951.1]
   MetaNetX MNXR103215

20. Ribokinase, EC 2.7.1.15
   ATP + D-ribose → ADP + proton + alpha-D-Ribose 5-phosphate  (cytosol)
   Genes: STAHO0001_RS06980 or WP_002449513.1
   MetaNetX MNXR103431

21. D-Ribulokinase, EC 2.7.1.47
   ATP + D-ribulose → ADP + proton + D-ribulose 5-phosphate(2-)  (cytosol)
   Genes: STAHO0001_RS03840 or thiM [WP_002448660.1]

22. Xylulokinase, EC 2.7.1.17
   ATP + D-xylulose → ADP + proton + D-xylulose 5-phosphate(2-)  (cytosol)
   Genes: STAHO0001_RS06255
   KEGG R01639; MetaNetX MNXR105255

Subsystem: Pentose phosphate pathway